AGORA2 Acinetobacter baumannii AB210: genome-scale metabolic model of Acinetobacter baumannii AB210 (version 2.01)
AGORA2 reconstructs the metabolism of human-associated microbes: drafts from KBase/ModelSEED refined with the DEMETER pipeline (Heinken et al. 2023, PMID 36658342).

The model has 1551 reactions, 1350 metabolites and 820 genes. Metabolites by compartment: cytosol 1070, extracellular space 140, periplasm 140.

Subsystems (reactions, genes):
- Transport, periplasmatic: 299, 0
- Glycerophospholipid metabolism: 182, 24
- Exchange/demand reaction: 154, 106
- Fatty acid synthesis: 131, 28
- Nucleotide interconversion: 56, 33
- Valine, leucine, and isoleucine metabolism: 36, 46
- Cell wall biosynthesis: 34, 19
- Lipopolysaccharide biosynthesis: 30, 11
- Arginine and proline metabolism: 27, 34
- Glycolysis/gluconeogenesis: 25, 37
- Folate metabolism: 24, 21
- Methionine and cysteine metabolism: 22, 25
- Glycine, serine, alanine, and threonine metabolism: 22, 28
- Citric acid cycle: 21, 23
- Ubiquinone and other terpenoid-quinone biosynthesis: 20, 8
- NAD metabolism: 19, 19
- Reactions with no subsystem: 19, 7
- Pyruvate metabolism: 18, 29
- Peptide metabolism: 18, 6
- Phenylalanine metabolism: 18, 25
- Histidine metabolism: 17, 24
- Pentose phosphate pathway: 16, 14
- Biotin metabolism: 15, 8
- Terpenoid backbone biosynthesis: 14, 8
- Glyoxylate and dicarboxylate metabolism: 14, 18
- Purine catabolism: 13, 13
- Vitamin B12 metabolism: 13, 8
- Thiamine metabolism: 13, 14
- Vitamin B2 metabolism: 13, 13
- Butanoate metabolism: 12, 24
- Purine synthesis: 12, 11
- Benzoate degradation: 11, 18
- Tryptophan metabolism: 11, 21
- CoA synthesis: 11, 8
- Alanine and aspartate metabolism: 11, 19
- Lysine metabolism: 10, 18
- Vitamin B6 metabolism: 10, 9
- Glutamate metabolism: 10, 13
- Tyrosine metabolism: 9, 14
- Aminosugar metabolism: 9, 10
- Pyrimidine synthesis: 9, 17
- Heme synthesis: 9, 8
- Propanoate metabolism: 8, 10
- Fatty acid oxidation: 8, 11
- Sulfur metabolism: 8, 12
- Pyrimidine catabolism: 8, 5
- Glutathione metabolism: 7, 11
- Urea cycle: 7, 9
- Drug metabolism: 6, 2
- Beta-alanine metabolism: 5, 11
- Unassigned: 5, 4
- Pentose and glucuronate interconversions: 4, 6
- Naphthalene degradation: 4, 2
- Others: 4, 8
- Tetrahydrobiopterin metabolism: 3, 3
- Cholesterol metabolism: 3, 2
- Fructose and mannose metabolism: 3, 4
- Nucleotide salvage pathway: 3, 2
- Inositol phosphate metabolism: 3, 1
- Nitrogen metabolism: 3, 2
- ROS detoxification: 3, 9
- Polycyclic aromatic hydrocarbon degradation: 2, 1
- Nucleotide sugar metabolism: 2, 0
- Galactose metabolism: 2, 3
- tRNA Charging: 2, 2
- Starch and sucrose metabolism: 2, 2
- Carbon fixation pathways in prokaryotes: 1, 6
- Aminobenzoate degradation: 1, 1
- Phosphonate and phosphinate metabolism: 1, 1
- Ascorbate and aldarate metabolism: 1, 1
- Miscellaneous: 1, 2
- Biosynthesis of siderophore group nonribosomal peptides: 1, 1
- Transport, extracellular: 1, 1
- Aminophosphonate metabolism: 1, 1
- Oxidative phosphorylation: 1, 1